Cardiolipin Biosynthesis CL(16:0/18:3(9Z,12Z,15Z)/20:0/20:3(8Z,11Z,14Z)) (SMP0083843, PW084861)

Organism: Caenorhabditis elegans
Category: Metabolite Pathway / Metabolic

Reactions and transport:
1. NADH + Dihydroxyacetone phosphate + Hydrogen Ion => NAD + Glycerol 3-phosphate; catalysed by Glycerol-3-phosphate dehydrogenase [NAD(+)], cytoplasmic (gpdh-2)
2. Palmityl-CoA + Glycerol 3-phosphate => Coenzyme A + LPA(16:0/0:0); catalysed by Probable glycerol-3-phosphate acyltransferase, mitochondrial (acl-6)
3. alpha-Linolenoyl-CoA + LPA(16:0/0:0) => Coenzyme A + PA(16:0/18:3(9Z,12Z,15Z)); catalysed by Putative 1-acyl-sn-glycerol-3-phosphate acyltransferase acl-1 (acl-1)
4. Transport: PA(16:0/18:3(9Z,12Z,15Z)) [Mitochondrial Outer Membrane] => PA(16:0/18:3(9Z,12Z,15Z)) [Mitochondrial Inner Membrane]
5. PA(16:0/18:3(9Z,12Z,15Z)) + Cytidine triphosphate => CDP-DG(16:0/18:3(9Z,12Z,15Z)) + Pyrophosphate; catalysed by Phosphatidate cytidylyltransferase (cdgs-1); EC 2.7.7.41
6. CDP-DG(16:0/18:3(9Z,12Z,15Z)) + Glycerol 3-phosphate => Cytidine monophosphate + PGP(16:0/18:3(9Z,12Z,15Z)); catalysed by CDP-diacylglycerol--glycerol-3-phosphate 3-phosphatidyltransferase (pgs-1); EC 2.7.8.5
7. Water + PGP(16:0/18:3(9Z,12Z,15Z)) => PG(16:0/18:3(9Z,12Z,15Z)) + Phosphate; catalysed by Uncharacterized protein (F13D11.3)
8. PG(16:0/18:3(9Z,12Z,15Z)) + CDP-DG(20:0/20:3(8Z,11Z,14Z)) => Cytidine monophosphate + CL(16:0/18:3(9Z,12Z,15Z)/20:0/20:3(8Z,11Z,14Z)); catalysed by Probable cardiolipin synthase (CMP-forming) (crls-1)

Linked pathways:
Glycolysis via Dihydroxyacetone phosphate

Proteins:
Probable glycerol-3-phosphate dehydrogenase 2 (gpdh-2, P34517); Probable cardiolipin synthase (CMP-forming) (crls-1, O01916); Uncharacterized protein (F13D11.3, Q19388); CDP-diacylglycerol--glycerol-3-phosphate 3-phosphatidyltransferase (pgs-1, Q9BL79); Phosphatidate cytidylyltransferase (cdgs-1, P53439); Putative 1-acyl-sn-glycerol-3-phosphate acyltransferase acl-1 (acl-1, Q93841); Probable glycerol-3-phosphate acyltransferase, mitochondrial (acl-6, Q22949)

Metabolites:
CDP-DG(16:0/18:3(9Z,12Z,15Z)); CDP-DG(20:0/20:3(8Z,11Z,14Z)); CL(16:0/18:3(9Z,12Z,15Z)/20:0/20:3(8Z,11Z,14Z)); Coenzyme A; Cytidine monophosphate; Cytidine triphosphate; Dihydroxyacetone phosphate; Glycerol 3-phosphate; Hydrogen Ion; LPA(16:0/0:0); NAD; NADH; PA(16:0/18:3(9Z,12Z,15Z)); PG(16:0/18:3(9Z,12Z,15Z)); PGP(16:0/18:3(9Z,12Z,15Z)); Palmityl-CoA; Phosphate; Pyrophosphate; Water; alpha-Linolenoyl-CoA

Description:
Cardiolipin (CL) is an important component of the inner mitochondrial membrane where it constitutes about 20% of the total lipid composition. It is essential for the optimal function of numerous enzymes that are involved in mitochondrial energy metabolism (Wikipedia). Cardiolipin biosynthesis occurs mainly in the mitochondria, but there also exists an alternative synthesis route for CDP-diacylglycerol that takes place in the endoplasmic reticulum. This second route may supplement this pathway. All membrane-localized enzymes are coloured dark green in the image. First, dihydroxyacetone phosphate (or glycerone phosphate) from glycolysis is used by the cytosolic enzyme glycerol-3-phosphate dehydrogenase [NAD(+)] to synthesize sn-glycerol 3-phosphate. Second, the mitochondrial outer membrane enzyme glycerol-3-phosphate acyltransferase esterifies an acyl-group to the sn-1 position of sn-glycerol 3-phosphate to form 1-acyl-sn-glycerol 3-phosphate (lysophosphatidic acid or LPA). Third, the enzyme 1-acyl-sn-glycerol-3-phosphate acyltransferase converts LPA into phosphatidic acid (PA or 1,2-diacyl-sn-glycerol 3-phosphate) by esterifying an acyl-group to the sn-2 position of the glycerol backbone. PA is then transferred to the inner mitochondrial membrane to continue cardiolipin synthesis. Fourth, magnesium-dependent phosphatidate cytidylyltransferase catalyzes the conversion of PA into CDP-diacylglycerol. Fifth, CDP-diacylglycerol--glycerol-3-phosphate 3-phosphatidyltransferase synthesizes phosphatidylglycerophosphate (PGP). Sixth, phosphatidylglycerophosphatase and protein-tyrosine phosphatase dephosphorylates PGP to form phosphatidylglycerol (PG). Last, cardiolipin synthase catalyzes the synthesis of cardiolipin by transferring a phosphatidyl group from a second CDP-diacylglycerol to PG.

References:
PMID 22409430, PMID 28978773, PMID 26121959, PMID 7906398, PMID 9851916, PMID 24449268